Cardiolipin Biosynthesis CL(12:0/a-15:0/i-16:0/a-21:0) (PW193996)

Organism: Homo sapiens
Category: Metabolic

Description
Cardiolipin (CL) is an important component of the inner mitochondrial membrane where it constitutes about 20% of the total lipid composition. It is essential for the optimal function of numerous enzymes that are involved in mitochondrial energy metabolism (Wikipedia). Cardiolipin biosynthesis occurs mainly in the mitochondria, but there also exists an alternative synthesis route for CDP-diacylglycerol that takes place in the endoplasmic reticulum. This second route may supplement this pathway. All membrane-localized enzymes are coloured dark green in the image. First, dihydroxyacetone phosphate (or glycerone phosphate) from glycolysis is used by the cytosolic enzyme glycerol-3-phosphate dehydrogenase [NAD(+)] to synthesize sn-glycerol 3-phosphate. Second, the mitochondrial outer membrane enzyme glycerol-3-phosphate acyltransferase esterifies an acyl-group to the sn-1 position of sn-glycerol 3-phosphate to form 1-acyl-sn-glycerol 3-phosphate (lysophosphatidic acid or LPA). Third, the enzyme 1-acyl-sn-glycerol-3-phosphate acyltransferase converts LPA into phosphatidic acid (PA or 1,2-diacyl-sn-glycerol 3-phosphate) by esterifying an acyl-group to the sn-2 position of the glycerol backbone. PA is then transferred to the inner mitochondrial membrane to continue cardiolipin synthesis. Fourth, magnesium-dependent phosphatidate cytidylyltransferase catalyzes the conversion of PA into CDP-diacylglycerol. Fifth, CDP-diacylglycerol--glycerol-3-phosphate 3-phosphatidyltransferase synthesizes phosphatidylglycerophosphate (PGP). Sixth, phosphatidylglycerophosphatase and protein-tyrosine phosphatase dephosphorylates PGP to form phosphatidylglycerol (PG). Last, cardiolipin synthase catalyzes the synthesis of cardiolipin by transferring a phosphatidyl group from a second CDP-diacylglycerol to PG. It requires a divalent metal cation cofactor.

Reactions among these elements
1. Dihydroxyacetone phosphate + NADH => Glycerol 3-phosphate + NAD; catalysed by Glycerol-3-phosphate dehydrogenase [NAD(+)], cytoplasmic (GPD1)
2. Lauroyl-CoA + Glycerol 3-phosphate => Coenzyme A + LysoPA(12:0/0:0); catalysed by Glycerol-3-phosphate acyltransferase (GPAM), glycerol-3-phosphate acyltransferase

Proteins
Glycerol-3-phosphate dehydrogenase [NAD(+)], cytoplasmic (GPD1, P21695); 1-Acyl-sn-glycerol-3-phosphate acyltransferase epsilon (AGPAT5, Q9NUQ2); Phosphatidate cytidylyltransferase 2 (CDS2, O95674); CDP-diacylglycerol--glycerol-3-phosphate 3-phosphatidyltransferase, mitochondrial (PGS1, Q32NB8); Phosphatidylglycerophosphatase and protein-tyrosine phosphatase 1 (PTPMT1, Q8WUK0); Cardiolipin synthase (CRLS1, Q9UJA2); Glycerol-3-phosphate acyltransferase

Genes in the diagram
GPAM

Metabolites
Anteisopentadecanoyl-CoA; CDP-DG(i-16:0/a-21:0); Coenzyme A; Cytidine monophosphate; Cytidine triphosphate; Dihydroxyacetone phosphate; Glycerol 3-phosphate; Hydrogen Ion; Lauroyl-CoA; LysoPA(12:0/0:0); NAD; NADH; PG(16:0/16:0); Phosphate; Pyrophosphate; Water

References
PMID 16678169, PMID 21173190, PMID 22409430, PMID 16460752